2702.93 (emmamglass/bacterialvaginosis_interactions), a genome-scale metabolic model of Gardnerella vaginalis: subsystems with one or two reactions
The model file names no subsystems; reactions are grouped by the subsystem or pathway that their identifiers have in BiGG, VMH, KEGG or MetaCyc, so a group may be only a fragment of its pathway.
Identifiers like ruk:A4V00_18115 are KEGG genes, often of other species, which seem to stand in for this genome's matching genes.

- NH3 + Toxopyrimidine → (4-amino-2-methylpyrimidin-5-yl)methanaminium + H2O + H+ in the cytosol. 4-amino-5-aminomethyl-2-methylpyrimidine aminohydrolase (EC 3.5.99.2), encoded by ruk:A4V00_18115 or bly:A2T55_03760.
Subsystem: base-degraded thiamine salvage

- H2O + (R)-Prunasin ⇌ Mandelonitrile + ALPHA-D-GLUCOSE in the cytosol. (R)-Prunasin beta-D-glucohydrolase (EC 3.2.1.118), encoded by rgn:RGna_12095 or bsca:BBSC_0885 or bde:BDP_2254 or cej:GC089_06650 or bpsc:BBPC_1818 or bbrj:B7017_0124 or bbrs:BS27_1898 or pdo:PSDT_0013 or bde:BDP_1676 or sij:SCIP_1053 or blf:BLIF_1964 or bde:BDP_1657 or noa:BKM31_32915 or bast:BAST_0015 or now:GBF35_11770 or bgx:ESN35_00490 or bsca:BBSC_0825.
- (R)-Prunasin + ALPHA-D-GLUCOSE ⇌ (R)-Amygdalin + H2O in the cytosol. amygdalin beta-glucosidase (EC 3.2.1.117), encoded by rgn:RGna_12095 or bsca:BBSC_0885 or bde:BDP_2254 or cej:GC089_06650 or bpsc:BBPC_1818 or bbrj:B7017_0124 or bbrs:BS27_1898 or pdo:PSDT_0013 or bde:BDP_1676 or sij:SCIP_1053 or blf:BLIF_1964 or bde:BDP_1657 or noa:BKM31_32915 or bast:BAST_0015 or now:GBF35_11770 or bgx:ESN35_00490 or bsca:BBSC_0825.
Subsystem: Cyanoamino acid metabolism

- beta-D-Glucosyl-2-coumarinate + H2O ⇌ beta-D-Glucose + 2-Coumarinate in the cytosol. Beta-D-Glucosyl-2-Coumarinate Glucohydrolase (EC 3.2.1.21), encoded by rgn:RGna_12095 or bsca:BBSC_0885 or bde:BDP_2254 or cej:GC089_06650 or bpsc:BBPC_1818 or bbrj:B7017_0124 or bbrs:BS27_1898 or pdo:PSDT_0013 or bde:BDP_1676 or sij:SCIP_1053 or blf:BLIF_1964 or bde:BDP_1657 or noa:BKM31_32915 or bast:BAST_0015 or now:GBF35_11770 or bgx:ESN35_00490 or bsca:BBSC_0825.
- 5-Hydroxyferuloyl-CoA + S-Adenosyl-L-methionine ⇌ Sinapoyl-CoA + S-Adenosyl-homocysteine + H+ in the cytosol. S-Adenosyl-L-Methionine:Caffeoyl-Coa 3-O-Methyltransferase (EC 2.1.1.104), encoded by fae:FAES_4609.
Subsystem: Phenylpropanoid biosynthesis

- NADPH + FMN + H+ ⇌ NADP + FMNH2 in the cytosol. FMN reductase (EC 1.5.1.-, 1.5.1.29, 1.5.1.38), encoded by bpsc:BBPC_1740.
- NAD + FMNH2 ⇌ NADH + FMN + H+ in the cytosol. FMNH2:NAD+ oxidoreductase (EC 1.5.1.-, 1.5.1.29, 1.5.1.39), encoded by ljf:FI9785_1677.
Subsystem: Butirosin and neomycin biosynthesis

- 3-Ketolactose + H2O ⇌ 3-Keto-beta-D-galactose + beta-D-Glucose in the cytosol. 3-Ketolactose Hydrolase (EC 3.2.1.23), encoded by bde:BDP_0222 or bdn:BBDE_1563.
Subsystem: lactose degradation II

- cis-3-Chloro-2-propene-1-ol + NAD ⇌ cis-3-Chloroallyl aldehyde + NADH + H+ in the cytosol. cis-3-Chloro-2-propene-1-ol:NAD+ oxidoreductase (EC 1.1.1.1), encoded by gvg:HMPREF0421_20841 or mdx:BTO20_12475 or std:SPPN_10495 or pdo:PSDT_1346.
- Ethyne + H2O + ATP + H+ + Reducedferredoxin ⇌ Ethylene + ADP + Phosphate + Oxidizedferredoxin in the cytosol. Reduced Ferredoxin:Acetylene Oxidoreductase (Atp-Hydrolysing) (EC 1.18.6.1), encoded by cbe:Cbei_1999.
Subsystem: Chloroalkane and chloroalkene degradation

- (2-Naphthyl)methanol + NAD ⇌ 2-Naphthaldehyde + NADH + H+ in the cytosol. Alcohol:Nad+ Oxidoreductase (EC 1.1.1.1), encoded by gvg:HMPREF0421_20841 or mdx:BTO20_12475 or std:SPPN_10495 or pdo:PSDT_1346.
- 1-Naphthalenemethanol + NAD ⇌ 1-Naphthaldehyde + NADH + H+ in the cytosol. 1-Hydroxymethylnaphthalene:Nad+ Oxidoreductase (EC 1.1.1.1), encoded by gvg:HMPREF0421_20841 or mdx:BTO20_12475 or std:SPPN_10495 or pdo:PSDT_1346.
Subsystem: Naphthalene degradation

- Retinol + NAD ⇌ Retinal + NADH + H+ in the cytosol. Retinol Dehydrogenase (EC 1.1.1.1, 1.1.1.105), encoded by gvg:HMPREF0421_20841 or mdx:BTO20_12475 or std:SPPN_10495.
Subsystem: Retinol metabolism

- Estrone 3-sulfate + H2O → Estrone + Sulfate + H+ in the cytosol. Estrone 3-sulfate sulfohydrolase (EC 3.1.6.1, 3.1.6.2), encoded by vir:X953_15095.
Subsystem: Steroid hormone biosynthesis

- N2 + 8 Reducedferredoxin + 16 H2O + 16 ATP ⇌ 8 Oxidizedferredoxin + H2 + 16 ADP + 16 Phosphate + 2 NH3 + 6 H+ in the cytosol. reduced ferredoxin:dinitrogen oxidoreductase (ATP-hydrolysing) (EC 1.18.6.1), encoded by cbe:Cbei_1999.
- Carbamate + ATP ⇌ ADP + Carbamoylphosphate in the cytosol. ATP:carbamate phosphotransferase (EC 2.7.2.2), encoded by nis:NIS_0499 or blm:BLLJ_1378 or haxi:HAALTHF_04080n or bbi:BBIF_1245.
Subsystem: Nitrogen metabolism

- H2CO3 + H+ ⇌ H2O + CO2 in the cytosol. Carbonic acid hydro-lyase (EC 4.2.1.1), encoded by pdo:PSDT_1417.
Subsystem: cyanate degradation

- Glu-tRNA(Gln) + H2O + ATP + L-Glutamine ⇌ Gln-tRNA(Gln) + ADP + Phosphate + L-Glutamate + H+ in the cytosol. Glu-Trna(Gln):L-Glutamine Amido-Ligase(Adp-Forming) (EC 6.3.5.7), encoded by pdo:PSDT_1031 or gvg:HMPREF0421_20065 or bsca:BBSC_0289.
- Asn-tRNA(Asn) + ADP + Phosphate + L-Glutamate + 2 H+ ⇌ Asp-tRNA(Asn) + H2O + ATP + L-Glutamine in the cytosol. Asp-tRNA(Asn):L-glutamine amido-ligase (ADP-forming) (EC 6.3.5.6), encoded by pdo:PSDT_1031 or gvg:HMPREF0421_20065 or bsca:BBSC_0289.
Subsystem: Aminoacyl-tRNA biosynthesis

- Inositol 1-phosphate + H2O → Phosphate + L-Inositol in the cytosol. 1D-myo-Inositol 1-phosphate phosphohydrolase (EC 3.1.3.25), encoded by bact:AB656_03530.
- Inositol 4-phosphate + H2O → Phosphate + L-Inositol in the cytosol. 1D-myo-Inositol 4-phosphate phosphohydrolase (EC 3.1.3.25), encoded by bact:AB656_03530.
Subsystem: Inositol phosphate metabolism

- Itaconate + ATP + CoA ⇌ Itaconyl-CoA + ADP + Phosphate in the cytosol. Itaconate--CoA ligase (ADP-forming) (EC 6.2.1.5), encoded by bbp:BBPR_1009 or bcho:BcFMB_07320.
Subsystem: C5-Branched dibasic acid metabolism

- GDP-mannose + Dolichyl phosphate + H+ ⇌ Dolichyl phosphate D-mannose + GDP in the cytosol. GDPmannose:dolichyl-phosphate O-beta-D-mannosyltransferase (EC 2.4.1.83), encoded by dalk:DSCA_11400.
- UDP-glucose + H+ + Dolichyl phosphate ⇌ Dolichyl beta-D-glucosyl phosphate + UDP in the cytosol. Dolichyl-phosphate beta-glucosyltransferase (EC 2.4.1.117), encoded by ppd:Ppro_2693.
Subsystem: N-Glycan biosynthesis

- Molybdopterin + ATP ⇌ 5'-O-{[({[(5aR,8R,9aR)-2-amino-4-oxo-6-sulfanyl-7-sulfido-3,5,5a,8,9a,10-hexahydro-4H-pyrano[3,2-g]pteridin-8-yl]methoxy}phosphinato)oxy]phosphinato}adenosine + PPi in the cytosol. ATP:molybdopterin adenylyltransferase (EC 2.7.7.75), encoded by rpne:NCTC8284_03738.
- Molybdate + H+ + 5'-O-{[({[(5aR,8R,9aR)-2-amino-4-oxo-6-sulfanyl-7-sulfido-3,5,5a,8,9a,10-hexahydro-4H-pyrano[3,2-g]pteridin-8-yl]methoxy}phosphinato)oxy]phosphinato}adenosine ⇌ Mo-molybdopterin + H2O + AMP in the cytosol. Adenylyl-Molybdopterin:Molybdate Molybdate Transferase (Amp-Forming) (EC 2.10.1.1), encoded by lxl:KDY119_02433 or iva:Isova_2221 or aai:AARI_04680.
Subsystem: molybdenum cofactor biosynthesis

- L-Alanine ⇌ D-Alanine in the cytosol. ALAR (EC 5.1.1.1), encoded by sij:SCIP_0890 or clw:CLAC_02295 or rrs:RoseRS_2559.
- ATP + 2 D-Alanine → Ala-Ala + ADP + Phosphate + H+ in the cytosol. ALAALAr (EC 6.3.2.4), encoded by bast:BAST_1684 or btp:D805_0277.
Subsystem: D-Alanine metabolism

- Acrylamide + H2O → Acrylate + NH3 in the cytosol. Acrylamidase (EC 3.5.1.4), encoded by vei:Veis_0353 or lagg:B0E33_10030.
Subsystem: Styrene degradation

- Alkanesulfonate + O2 + FMNH2 ⇌ H2O + FMN + Sulfite + RCHO in the cytosol. alkanesulfonate, reduced-FMN:oxygen oxidoreductase (EC 1.14.14.5), encoded by pam:PANA_1376.
- 8 Cytochrome c3+ + 5 H2O + H2S2O3 ⇌ 8 Cytochrome c2+ + 2 Sulfate + 11 H+ in the cytosol. rxn40040_c, no gene assigned.
Subsystem: Sulfur metabolism

- 4-Carboxymuconolactone + H+ → 3-oxoadipate-enol-lactone + CO2 in the cytosol. 4-Carboxymuconolactone carboxy-lyase (EC 4.1.1.44), encoded by cvt:B843_02680 or col:AM608_10115.
Subsystem: Benzoate degradation

- NAD + CoA + Pyruvate ⇌ NADH + CO2 + Acetyl-CoA in the cytosol. Pyruvate Dehydrogenase (EC 1.2.1.-, 1.2.1.M10, 1.2.4.1), encoded by sij:SCIP_0493.
Subsystem: pyruvate fermentation to acetate and lactate I

- NAD + CoA + 2-Oxoglutarate ⇌ NADH + CO2 + Succinyl-CoA in the cytosol. 2-Oxoglutarate dehydrogenase complex (EC 1.2.1.M9, 1.2.4.2, 1.8.1.4), encoded by sij:SCIP_0493.
Subsystem: superpathway of cytosolic glycolysis (plants), pyruvate dehydrogenase and TCA cycle

- (4S,7R)-4-Isopropenyl-7-methyl-2-oxo-oxepanone + H2O → (3S)-6-Hydroxy-3-isopropenyl-heptanoate + H+ in the cytosol. 4-isopropenyl-7-methyloxepan-2-one lactonohydrolase (EC 3.1.1.83), encoded by pdo:PSDT_0042.
Subsystem: Limonene and pinene degradation

- 2-Oxepanone + H2O → 6-Hydroxyhexanoate + H+ in the cytosol. epsilon-Caprolactone lactonohydrolase (EC 3.1.1.-, 3.1.1.17), encoded by pdo:PSDT_0042.
Subsystem: Caprolactam degradation

- Butyryl-CoA + Acetyl-CoA ⇌ 3-Oxohexanoyl-CoA + CoA in the cytosol. Acetyl-Coa C-Acyltransferase, Putative / 3-Ketoacyl-Coa Thiolase, Putative (EC 2.3.1.16, 2.3.1.9), encoded by sij:SCIP_0384.
Subsystem: Fatty acid elongation

- (R)-Lipoic acid + ATP → PPi + Lipoyl-AMP in the cytosol. ATP:lipoate adenylyltransferase (EC 2.7.7.63), encoded by haa:A5892_02440.
- Lipoyl-AMP + Apoprotein ⇌ Protein N6-(lipoyl)lysine + AMP + 2 H+ in the cytosol. rxn07585 (EC 2.7.7.63), encoded by haa:A5892_02440.
Subsystem: Lipoic acid metabolism

- H2O + Acetyl-CoA + Acetoacetyl-CoA → CoA + H+ + HMG-CoA in the cytosol. Hydroxymethylglutaryl Coa Synthase, Mitochondrial (EC 2.3.3.10, 4.1.3.5), encoded by lca:LSEI_1785.
Subsystem: Synthesis and degradation of ketone bodies

- UDP-N-acetylglucosamine + Undecaprenylphosphate ⇌ Undecaprenyl diphospho N-acetyl-glucosamine + UMP in the cytosol. Udp-N-Acetyl-D-Glucosamine:Undecaprenyl-Phosphate N-Acetyl-D-Glucosamine Phosphotransferase (EC 2.7.8.33), encoded by badl:BADO_0464.
Subsystem: enterobacterial common antigen biosynthesis

- 5-Fluoromuconolactone + H2O ⇌ F- + 2 H+ + Maleylacetate in the cytosol. 5-fluoromuconolactone lactonohydrolase (EC 3.1.1.45), encoded by llu:AKJ09_01258.
- 4-Fluoromuconolactone + H2O ⇌ 2 H+ + F- + Maleylacetate in the cytosol. 4-fluoromuconolactone lactonohydrolase (EC 3.1.1.45), encoded by llu:AKJ09_01258.
Subsystem: Fluorobenzoate degradation

- 2-Chloro-5-methyl-cis-dienelactone + H2O ⇌ 2-Chloro-5-methylmaleylacetate + H+ in the cytosol. Dienelactone Hydrolase (EC 3.1.1.45), encoded by llu:AKJ09_01258.
- 3-Chloro-2-methylmaleylacetate + H+ → 3-Chloro-2-methyldienelactone + H2O in the cytosol. Dienelactone Hydrolase (EC 3.1.1.45), encoded by llu:AKJ09_01258.
Subsystem: Toluene degradation

- Aminofructose 6-phosphate + ribose-5-phosphate ⇌ Iminoerythrose 4-phosphate + Sedoheptulose7-phosphate in the cytosol. 1-deoxy-1-imino-D-erythrose 4-phosphate synthase (EC 2.2.1.1), encoded by sij:SCIP_0664.
Subsystem: Biosynthesis of ansamycins

- 3-Oxostearoyl-CoA + NADPH + H+ ⇌ 3-Hydroxystearoyl-CoA + NADP in the cytosol. rxn07573 (EC 1.1.1.-), encoded by dwd:DSCW_59070.
Subsystem: Biosynthesis of unsaturated fatty acids

- H2O + H+ + 5-Methylthioadenosine ⇌ 5'-Deoxy-5'-methylthioinosine + NH3 in the cytosol. S-Methyl-5'-Thioadenosine Amidohydrolase (EC 3.5.4.31), encoded by gph:GEMMAAP_04015.
Subsystem: S-methyl-5'-thioadenosine degradation III

- UDP-2,3-bis(3-hydroxytetradecanoyl)glucosamine + Lipid X ⇌ Lipid A disaccharide + UDP in the cytosol. Udp-2,3-Bis(3-Hydroxytetradecanoyl)Glucosamine:2,3-Bis-(3-Hydroxytetradecanoyl)-Alpha-D-Glucosaminyl-1-Phosphate 2,3-Bis(3-Hydroxytetradecanoyl)-Glucosaminyltransferase (EC 2.4.1.182), encoded by bacc:BRDCF_p905.
Subsystem: Lipopolysaccharide biosynthesis

- BIOT + ATP → Biotinyl-5-AMP + PPi in the cytosol. Biotin:CoA ligase (AMP-forming) (EC 6.2.1.11, 6.3.4.10, 6.3.4.11), encoded by nja:NSJP_2971.
- Apo-[carboxylase] + Biotinyl-5-AMP ⇌ AMP + 2 H+ + Holo-[carboxylase] in the cytosol. Biotinyl-5'-AMP:apo-[carboxylase] ligase (AMP-forming) (EC 6.3.4.10, 6.3.4.11, 6.3.4.15), encoded by nja:NSJP_2971.
Subsystem: Biotin metabolism

- UDP-N-acetyl-D-mannosamine + Undecaprenyl diphospho N-acetyl-glucosamine ⇌ N-Acetyl-beta-D-mannosaminyl-1,4-N-acetyl-D- glucosaminyldiphosphoundecaprenol + UDP in the cytosol. Udp-N-Acetyl-D-Mannosamine:N-Acetyl-Beta-D-Glucosaminyldiphosphoundecaprenol Beta-1,4-N-Acetylmannosaminyltransferase (EC 2.4.1.187), no gene assigned.
Subsystem: poly(ribitol phosphate) wall teichoic acid biosynthesis I (B. subtilis)

- Pyruvate + Hypotaurine ⇌ 2-sulfinoacetaldehyde + L-Alanine in the cytosol. rxn42436_c (EC 2.6.1.77), no gene assigned.
- H2O + 2-sulfinoacetaldehyde ⇌ Acetaldehyde + Sulfite in the cytosol. rxn44232_c, no gene assigned.
Subsystem: hypotaurine degradation

- strcoa + Glycerol-3-phosphate ⇌ 1-octadecanoyl-sn-glycerol 3-phosphate + CoA in the cytosol. Acyl-Coa:Sn-Glycerol-3-Phosphate 1-O-Acyltransferase (EC 2.3.1.15), no gene assigned.
Subsystem: superpathway of phospholipid biosynthesis I (bacteria)

- NADH + 2 Farnesyldiphosphate → Supraene + NAD + 2 PPi + H+ in the cytosol. squalene synthase (EC 2.5.1.21), no gene assigned.
Subsystem: superpathway of ergosterol biosynthesis I

- 2 NO ⇌ O2 + N2 in the cytosol. R09996, no gene assigned.
Subsystem: nitrite-dependent anaerobic methane oxidation

- 8 NAD(P)+ + (2S)-2,3-bis{[(3R,7R,11R)-3,7,11,15-tetramethylhexadecyl]oxy}propyl phosphate ⇌ 2,3-Bis-O-(geranylgeranyl)glycerol 1-phosphate + 8 NADH-P-OR-NOP + 8 H+ in the cytosol. rxn46348_c (EC 1.3.1.101), no gene assigned.
- 16 Oxidized-ferredoxins + (2S)-2,3-bis{[(3R,7R,11R)-3,7,11,15-tetramethylhexadecyl]oxy}propyl phosphate ⇌ 16 H+ + 2,3-Bis-O-(geranylgeranyl)glycerol 1-phosphate + 16 Reduced-ferredoxins in the cytosol. rxn45744_c, no gene assigned.
Subsystem: archaetidylserine and archaetidylethanolamine biosynthesis

- 8 Reduced-ferredoxins + 16 H2O + 16 ATP + N2 ⇌ 8 Oxidized-ferredoxins + 16 ADP + 16 Phosphate + 2 NH3 + 6 H+ + H2 in the cytosol. NITROGENASE-RXN (EC 1.18.6.1), no gene assigned.
Subsystem: nitrogen fixation I (ferredoxin)

- 2 H2O + NH3 + 6 Oxidized-ferredoxins ⇌ Nitrite + 7 H+ + 6 Reduced-ferredoxins in the cytosol. Ferredoxin-Nitrite Reductase (EC 1.7.7.1), no gene assigned.
Subsystem: nitrate reduction II (assimilatory)

- D-Glucose [extracellular] + H+ [extracellular] ⇌ D-Glucose [cytosol] + H+ [cytosol]. D-glucose transport in via proton symport, no gene assigned.
Subsystem: 1,3-propanediol biosynthesis (engineered)

- H2O + ATP + 7 H+ + N2 + 6 Reduced-flavodoxins ⇌ ADP + Phosphate + 2 NH3 + 6 Oxidized-flavodoxins in the cytosol. Reduced Flavodoxin:Dinitrogen Oxidoreductase (Atp-Hydrolysing) (EC 1.19.6.1), no gene assigned.
Subsystem: nitrogen fixation II (flavodoxin)

- 3 H2O + H2S + 6 Oxidized-ferredoxins ⇌ 6 H+ + Sulfite + 6 Reduced-ferredoxins in the cytosol. SULFITE-REDUCTASE-FERREDOXIN-RXN (EC 1.8.7.1), no gene assigned.
Subsystem: assimilatory sulfate reduction II